bin77.mdl (vicru93/Community-scale-metabolic-modelling-in-AD): Fatty acid elongation
Organism: an organism or community that the file does not name
6 reactions and 2 genes.
The model file names no subsystems; reactions are grouped by the subsystem or pathway that their identifiers have in BiGG, VMH, KEGG or MetaCyc, so a group may be only a fragment of its pathway.

1. (S)-Hydroxydecanoyl-CoA hydro-lyase, EC 4.2.1.17, 4.2.1.74
   (S)-Hydroxydecanoyl-CoA <-> H2O + (2E)-Decenoyl-CoA  (cytosol)
   Genes: bin77.fa_assembly.RAST.CDS.670 and bin77.fa_assembly.RAST.CDS.670_mRNA

2. (S)-3-Hydroxydodecanoyl-CoA hydro-lyase, EC 4.2.1.17, 4.2.1.74
   (S)-3-Hydroxydodecanoyl-CoA <-> H2O + (2E)-Dodecenoyl-CoA  (cytosol)
   Genes: bin77.fa_assembly.RAST.CDS.670 and bin77.fa_assembly.RAST.CDS.670_mRNA

3. (S)-3-Hydroxyhexadecanoyl-CoA hydro-lyase, EC 4.2.1.17, 4.2.1.74
   (S)-3-Hydroxyhexadecanoyl-CoA <-> H2O + (2E)-Hexadecenoyl-CoA  (cytosol)
   Genes: bin77.fa_assembly.RAST.CDS.670 and bin77.fa_assembly.RAST.CDS.670_mRNA

4. (S)-Hydroxyoctanoyl-CoA hydro-lyase, EC 4.2.1.17, 4.2.1.74
   (S)-Hydroxyoctanoyl-CoA <-> H2O + (2E)-Octenoyl-CoA  (cytosol)
   Genes: bin77.fa_assembly.RAST.CDS.670 and bin77.fa_assembly.RAST.CDS.670_mRNA

5. (S)-3-Hydroxytetradecanoyl-CoA hydro-lyase, EC 4.2.1.17, 4.2.1.74
   (S)-3-Hydroxytetradecanoyl-CoA <-> H2O + (2E)-Tetradecenoyl-CoA  (cytosol)
   Genes: bin77.fa_assembly.RAST.CDS.670 and bin77.fa_assembly.RAST.CDS.670_mRNA

6. (S)-Hydroxyhexanoyl-CoA hydro-lyase, EC 4.2.1.-, 4.2.1.17, 4.2.1.74
   (S)-Hydroxyhexanoyl-CoA <-> H2O + (2E)-Hexenoyl-CoA  (cytosol)
   Genes: bin77.fa_assembly.RAST.CDS.670 and bin77.fa_assembly.RAST.CDS.670_mRNA

Genes: bin77.fa_assembly.RAST.CDS.670, bin77.fa_assembly.RAST.CDS.670_mRNA